# Metabolic pathways - Empidonax traillii (willow flycatcher) (part 6 of 12)
KEGG pathway etl01100
Organism: Empidonax traillii (willow flycatcher) (Eukaryotes > Animals > Birds > Passeriformes)
Projected from a reference pathway through KEGG orthologs, so not all of it need apply to this organism.

[Malonate semialdehyde pathway, propanoyl-CoA => acetyl-CoA (module M00013, partly present)]
Step 5: 3-Oxopropanoate <=> Acetyl-CoA. 3-Oxopropanoate + CoA + NAD+ <=> Acetyl-CoA + CO2 + NADH + H+ (R00705, EC 1.2.1.18, 1.2.1.27). Catalysed by malonate-semialdehyde dehydrogenase (acetylating) / methylmalonate-semialdehyde dehydrogenase: ALDH6A1 (114055984). Alternatively: 3-Oxopropanoate + CoA + NADP+ <=> Acetyl-CoA + CO2 + NADPH + H+ (R00706, EC 1.2.1.18). Catalysed by malonate-semialdehyde dehydrogenase (acetylating) / methylmalonate-semialdehyde dehydrogenase: ALDH6A1.

[C5 isoprenoid biosynthesis, mevalonate pathway (module M00095, partly present)]
Step 1: Acetyl-CoA <=> Acetoacetyl-CoA. Reaction R00238 (ACAT2, ACAT1, ACAA2, HADHB, ACAA1), as in step 28 of module M00087.
Step 2: Acetoacetyl-CoA + Acetyl-CoA <=> (S)-3-Hydroxy-3-methylglutaryl-CoA. (S)-3-Hydroxy-3-methylglutaryl-CoA + CoA <=> Acetyl-CoA + H2O + Acetoacetyl-CoA (R01978, EC 2.3.3.10). Catalysed by hydroxymethylglutaryl-CoA synthase: HMGCS1 (114056053), HMGCS2 (114063958), 114070699.
Step 3: (S)-3-Hydroxy-3-methylglutaryl-CoA <=> (R)-Mevalonate. (R)-Mevalonate + CoA + 2 NADP+ <=> (S)-3-Hydroxy-3-methylglutaryl-CoA + 2 NADPH + 2 H+ (R02082, EC 1.1.1.34). Catalysed by hydroxymethylglutaryl-CoA reductase (NADPH): HMGCR (114057167).
Step 4: (R)-Mevalonate <=> (R)-5-Phosphomevalonate. ATP + (R)-Mevalonate <=> ADP + (R)-5-Phosphomevalonate (R02245, EC 2.7.1.36). Catalysed by mevalonate kinase: MVK (114062641).
Step 5: (R)-5-Phosphomevalonate <=> (R)-5-Diphosphomevalonate. Reaction R03245. No gene is listed for this step.
Step 6: (R)-5-Diphosphomevalonate <=> Isopentenyl diphosphate. ATP + (R)-5-Diphosphomevalonate <=> ADP + Orthophosphate + Isopentenyl diphosphate + CO2 (R01121, EC 4.1.1.33). Catalysed by diphosphomevalonate decarboxylase: MVD (114060607).
Step 7: Isopentenyl diphosphate <=> Dimethylallyl diphosphate (R01123, EC 5.3.3.2). Catalysed by isopentenyl-diphosphate Delta-isomerase: 114058621.

[O-glycan biosynthesis, mucin type core (module M00056, partly present)]
Step 1: [Protein]-L-serine + UDP-N-acetyl-D-galactosamine <=> Tn antigen. UDP-N-acetyl-D-galactosamine + [Protein]-L-serine <=> UDP + Tn antigen (R05907, EC 2.4.1.41). Catalysed by polypeptide N-acetylgalactosaminyltransferase: GALNT16 (114055502), GALNT15 (114055660), GALNT1 (114056579), GALNT10 (114058339), GALNT12 (114058947), 114058990, GALNT7 (114058996), 114061822, GALNT11 (114062387), GALNT4 (114063214), GALNT2 (114064460), 114067789, GALNT18 (114068320), GALNT17 (114070590), GALNT5 (114070850), 114071747, 114072607, GALNT14 (114073377), GALNT3 (114073743).
Step 2: Tn antigen <=> Thomsen-Friedenreich antigen. UDP-D-galactose + Tn antigen <=> UDP + Thomsen-Friedenreich antigen (R05908, EC 2.4.1.122). Catalysed by glycoprotein-N-acetylgalactosamine 3-beta-galactosyltransferase: C1GALT1 (114073121); C1GALT1-specific chaperone 1: C1GALT1C1 (114064876).
Step 3: Thomsen-Friedenreich antigen <=> (Gal)1 (GalNAc)1 (GlcNAc)1 (Ser/Thr)1. UDP-N-acetyl-D-glucosamine + Thomsen-Friedenreich antigen <=> UDP + G00025 (R05912, EC 2.4.1.102). Catalysed by beta-1,3-galactosyl-O-glycosyl-glycoprotein beta-1,6-N-acetylglucosaminyltransferase: GCNT1 (114072064); N-acetylglucosaminyltransferase 3, mucin type: 114068085; beta-1,6-N-acetylglucosaminyltransferase 4: GCNT4 (114057180).
Step 4: From the product of step 1: Tn antigen <=> (GalNAc)1 (GlcNAc)1 (Ser/Thr)1. Reaction R05909. No gene is listed for this step.
Step 5: (GalNAc)1 (GlcNAc)1 (Ser/Thr)1 <=> (GalNAc)1 (GlcNAc)2 (Ser/Thr)1. UDP-N-acetyl-D-glucosamine + G00028 <=> UDP + G00029 (R05915, EC 2.4.1.148). Catalysed by N-acetylglucosaminyltransferase 3, mucin type: 114068085.
Step 6: From the product of step 1: Tn antigen <=> (GalNAc)1 (GlcNAc)1 (Ser/Thr)1. UDP-N-acetyl-D-glucosamine + Tn antigen <=> UDP + G00031 (R05910, EC 2.4.1.102). Catalysed by beta-1,3-galactosyl-O-glycosyl-glycoprotein beta-1,6-N-acetylglucosaminyltransferase: GCNT1.

[NAD biosynthesis, aspartate => quinolinate => NAD (module M00115, partly present)]
Step 1: L-Aspartate <=> Iminoaspartate. L-Aspartate + NAD+ <=> Iminoaspartate + NADH + H+ (R07410, EC 1.4.1.21). Catalysed by aspartate dehydrogenase: ASPDH (114072334). Alternatively: L-Aspartate + NADP+ <=> Iminoaspartate + NADPH + H+ (R07407, EC 1.4.1.21). Catalysed by aspartate dehydrogenase: ASPDH.
Step 2: Iminoaspartate <=> Quinolinate. Reaction R04292. No gene is listed for this step.
Step 3: Quinolinate <=> Nicotinate D-ribonucleotide. Reaction R03348 (QPRT), as in step 7 of module M00912.
Step 4: Nicotinate D-ribonucleotide <=> Deamino-NAD+. Reaction R03005 (NMNAT1, NMNAT3, NMNAT2), as in step 8 of module M00912.
Step 5: Deamino-NAD+ <=> NAD+. Reaction R00257 (NADSYN1), as in step 9 of module M00912.

[Purine degradation, xanthine => urea (module M00546, partly present)]
Step 1: Xanthine <=> Urate. Reaction R02103 (XDH), as in step 7 of module M00958. Alternatively: Reaction R02107 (XDH), as in step 7 of module M00958.
Step 2: Urate <=> 5-Hydroxyisourate. Urate + Oxygen + H2O <=> 5-Hydroxyisourate + Hydrogen peroxide (R02106, EC 1.7.3.3). Catalysed by urate oxidase: 114064914.
Step 3: 5-Hydroxyisourate <=> 5-Hydroxy-2-oxo-4-ureido-2,5-dihydro-1H-imidazole-5-carboxylate. 5-Hydroxyisourate + H2O <=> 5-Hydroxy-2-oxo-4-ureido-2,5-dihydro-1H-imidazole-5-carboxylate (R06601, EC 3.5.2.17). Catalysed by 5-hydroxyisourate hydrolase / 2-oxo-4-hydroxy-4-carboxy-5-ureidoimidazoline decarboxylase: 114068031.
Step 4: 5-Hydroxy-2-oxo-4-ureido-2,5-dihydro-1H-imidazole-5-carboxylate <=> (S)-Allantoin. 5-Hydroxy-2-oxo-4-ureido-2,5-dihydro-1H-imidazole-5-carboxylate <=> (S)-Allantoin + CO2 (R06604, EC 4.1.1.97). Catalysed by 5-hydroxyisourate hydrolase / 2-oxo-4-hydroxy-4-carboxy-5-ureidoimidazoline decarboxylase: 114068031.
Step 5: (S)-Allantoin <=> Allantoate. Reaction R02425. No gene is listed for this step.
Step 6: Allantoate <=> Urea. Reaction R02422. No gene is listed for this step.

[Heme biosynthesis, bacteria, glutamyl-tRNA => coproporphyrin III => heme (module M00926, partly present)]
Step 1: L-Glutamyl-tRNA(Glu) <=> (S)-4-Amino-5-oxopentanoate. Reaction R04109. No gene is listed for this step.
Step 2: (S)-4-Amino-5-oxopentanoate <=> 5-Aminolevulinate. Reaction R02272. No gene is listed for this step.
Step 3: 5-Aminolevulinate <=> Porphobilinogen. Reaction R00036 (ALAD), as in step 2 of module M00868.
Step 4: Porphobilinogen <=> Hydroxymethylbilane. Reaction R00084 (HMBS), as in step 3 of module M00868.
Step 5: Hydroxymethylbilane <=> Uroporphyrinogen III. Reaction R03165. No gene is listed for this step.
Step 6: Uroporphyrinogen III <=> Coproporphyrinogen III. Reaction R03197 (UROD), as in step 5 of module M00868.
Step 7: Coproporphyrinogen III <=> Coproporphyrin III. Coproporphyrinogen III + 3 Oxygen <=> Coproporphyrin III + 3 Hydrogen peroxide (R04178, EC 1.3.3.15). Catalysed by protoporphyrinogen/coproporphyrinogen III oxidase: PPOX.
Step 8: Coproporphyrin III <=> Fe-coproporphyrin III. Fe-coproporphyrin III + 2 H+ <=> Coproporphyrin III + Fe2+ (R11329, EC 4.99.1.9). Catalysed by protoporphyrin/coproporphyrin ferrochelatase: FECH.
Step 9: Fe-coproporphyrin III <=> Heme. Reaction R11522. No gene is listed for this step.

[C21-Steroid hormone biosynthesis, progesterone => cortisol/cortisone (module M00109, partly present)]
Step 1: Progesterone <=> 17alpha-Hydroxyprogesterone. Progesterone + [Reduced NADPH---hemoprotein reductase] + Oxygen <=> 17alpha-Hydroxyprogesterone + [Oxidized NADPH---hemoprotein reductase] + H2O (R02211, EC 1.14.14.19). Catalysed by steroid 17alpha-monooxygenase / 17alpha-hydroxyprogesterone deacetylase: 114071768.
Step 2: 17alpha-Hydroxyprogesterone <=> 11-Deoxycortisol. 17alpha-Hydroxyprogesterone + [Reduced NADPH---hemoprotein reductase] + Oxygen <=> 11-Deoxycortisol + [Oxidized NADPH---hemoprotein reductase] + H2O (R03326, EC 1.14.14.16). Catalysed by steroid 21-monooxygenase: 114070275.
Step 3: 11-Deoxycortisol <=> Cortisol. Reaction R02843. No gene is listed for this step.
Step 4: Cortisol <=> Cortisone. Cortisol + NAD+ <=> Cortisone + NADH + H+ (R02834, EC 1.1.1.-). Catalysed by corticosteroid 11-beta-dehydrogenase isozyme 2: HSD11B2 (114063449). Alternatively: Cortisol + NADP+ <=> Cortisone + NADPH + H+ (R02836, EC 1.1.1.146). Catalysed by corticosteroid 11-beta-dehydrogenase isozyme 1: HSD11B1 (114063124), 114063139, HSD11B1L (114066353).

[Lipoic acid biosynthesis, plants and bacteria, octanoyl-ACP => dihydrolipoyl-E2/H (module M00881, partly present)]
Step 1: Octanoyl-[acp] <=> [Lipoyl-carrier protein E2]-N6-octanoyl-L-lysine. Octanoyl-[acp] + Lipoyl-carrier protein E2 <=> [Lipoyl-carrier protein E2]-N6-octanoyl-L-lysine + Acyl-carrier protein (R12427, EC 2.3.1.181). Catalysed by lipoyltransferase 1: LIPT1.
Step 2: [Lipoyl-carrier protein E2]-N6-octanoyl-L-lysine <=> Enzyme N6-(dihydrolipoyl)lysine. [Lipoyl-carrier protein E2]-N6-octanoyl-L-lysine + [Fe-S] cluster scaffold protein carrying a [4Fe-4S]2+ cluster + 2 S-Adenosyl-L-methionine + 2 Reduced [2Fe-2S] ferredoxin + 8 H+ <=> Enzyme N6-(dihydrolipoyl)lysine + [Fe-S] cluster scaffold protein + 2 Hydrogen sulfide + 4 Fe2+ + 2 L-Methionine + 2 5'-Deoxyadenosine + 2 Oxidized [2Fe-2S] ferredoxin (R12423, EC 2.8.1.8). Catalysed by lipoyl synthase: LIAS.
Step 3: From the substrate of step 1: Octanoyl-[acp] <=> [Glycine cleavage system H]-N6-octanoyl-L-lysine. Reaction R12428 (LIPT2), as in step 1 of module M00883.
Step 4: [Glycine cleavage system H]-N6-octanoyl-L-lysine <=> Dihydrolipoylprotein. Reaction R12424 (LIAS), as in step 2 of module M00883.

[Betaine degradation, bacteria, betaine => pyruvate (module M00975, partly present)]
Step 1: Betaine <=> N,N-Dimethylglycine. Reaction R13016. No gene is listed for this step.
Step 2: N,N-Dimethylglycine <=> Sarcosine. Reaction R01565 (DMGDH), as in step 2 of module M00974.
Step 3: Sarcosine <=> Glycine. Sarcosine + H2O + Oxygen <=> Glycine + Formaldehyde + Hydrogen peroxide (R00610, EC 1.5.3.1). Catalysed by sarcosine oxidase / L-pipecolate oxidase: PIPOX (114061274).
Step 4: Glycine <=> L-Serine. Reaction R00945 (SHMT1, SHMT2), as in step 1 of module M00141.
Step 5: L-Serine <=> Pyruvate. L-Serine <=> Pyruvate + Ammonia (R00220, EC 4.3.1.17, 4.3.1.19). Catalysed by threonine dehydratase: 114055813; L-serine/L-threonine ammonia-lyase: SDSL (114056589).

[Glycosaminoglycan biosynthesis, linkage tetrasaccharide (module M00057, partly present)]
Step 1: [Protein]-L-serine <=> (Xyl)1 (Ser)1. UDP-D-xylose + [Protein]-L-serine <=> UDP + G00154 (R05925, EC 2.4.2.26). Catalysed by protein xylosyltransferase: XYLT2 (114055960), XYLT1 (114058272).
Step 2: (Xyl)1 (Ser)1 <=> (Gal)1 (Xyl)1 (Ser)1. UDP-D-galactose + G00154 <=> UDP + G00155 (R05926, EC 2.4.1.133). Catalysed by xylosylprotein 4-beta-galactosyltransferase: B4GALT7 (114066303).
Step 3: (Gal)1 (Xyl)1 (Ser)1 <=> (Gal)2 (Xyl)1 (Ser)1. UDP-D-galactose + G00155 <=> UDP + G00156 (R05927, EC 2.4.1.134). Catalysed by galactosylxylosylprotein 3-beta-galactosyltransferase: B3GALT6 (114071242).
Step 4: (Gal)2 (Xyl)1 (Ser)1 <=> (Gal)2 (GlcA)1 (Xyl)1 (Ser)1. Reaction R05928. No gene is listed for this step.

[N-glycan precursor trimming (module M00073, partly present)]
Step 1: (Glc)3 (GlcNAc)2 (Man)9 (Asn)1 <=> (Glc)2 (GlcNAc)2 (Man)9 (Asn)1. H2O + G00009 <=> beta-D-Glucose + G00171 (R05979, EC 3.2.1.106). Catalysed by mannosyl-oligosaccharide glucosidase: MOGS (114068886).
Step 2: (Glc)2 (GlcNAc)2 (Man)9 (Asn)1 <=> (Glc)1 (GlcNAc)2 (Man)9 (Asn)1. Reaction R05980. No gene is listed for this step.
Step 3: (Glc)1 (GlcNAc)2 (Man)9 (Asn)1 <=> (GlcNAc)2 (Man)9 (Asn)1. Reaction R05981. No gene is listed for this step.
Step 4: (GlcNAc)2 (Man)9 (Asn)1 <=> (GlcNAc)2 (Man)8 (Asn)1. H2O + G00011 <=> D-Mannose + G10694 (R06722, EC 3.2.1.209). Catalysed by endoplasmic reticulum Man9GlcNAc2 1,2-alpha-mannosidase: MAN1B1 (114064126).
Step 5: (GlcNAc)2 (Man)8 (Asn)1 <=> (GlcNAc)2 (Man)5 (Asn)1. G10694 + 3 H2O <=> G00012 + 3 D-Mannose (R12479, EC 3.2.1.113). Catalysed by mannosyl-oligosaccharide alpha-1,2-mannosidase: MAN1A2 (114058197), MAN1A1 (114066157), 114067076, MAN1C1 (114069020).

[Conjugated bile acid biosynthesis, cholate => taurocholate/glycocholate (module M00106, partly present)]
Step 1: Cholic acid <=> Choloyl-CoA. Reaction R02794. No gene is listed for this step.
Step 2: Choloyl-CoA <=> Taurocholate. Choloyl-CoA + Taurine <=> CoA + Taurocholate (R03720, EC 2.3.1.65). Catalysed by bile acid-CoA:amino acid N-acyltransferase: 114063343.
Step 3: From the product of step 1: Choloyl-CoA <=> Glycocholate. Choloyl-CoA + Glycine <=> CoA + Glycocholate (R03718, EC 2.3.1.65). Catalysed by bile acid-CoA:amino acid N-acyltransferase: 114063343.

[Phosphatidylethanolamine (PE) biosynthesis, PA => PS => PE (module M00093, partly present)]
Step 1: Phosphatidate <=> CDP-diacylglycerol. CTP + Phosphatidate <=> Diphosphate + CDP-diacylglycerol (R01799, EC 2.7.7.41). Catalysed by phosphatidate cytidylyltransferase: CDS1 (114057751), 114070487.
Step 2: CDP-diacylglycerol <=> Phosphatidylserine. Reaction R01800. No gene is listed for this step.
Step 3: Phosphatidylserine <=> Phosphatidylethanolamine. Phosphatidylserine <=> Phosphatidylethanolamine + CO2 (R02055, EC 4.1.1.65). Catalysed by phosphatidylserine decarboxylase: PISD (114056643).

[Further reactions]
  Obtusifoliol <=> 4alpha-Methyl-5alpha-ergosta-8,14,24(28)-trien-3beta-ol. Obtusifoliol + 3 [Reduced NADPH---hemoprotein reductase] + 3 Oxygen <=> 4alpha-Methyl-5alpha-ergosta-8,14,24(28)-trien-3beta-ol + Formate + 3 [Oxidized NADPH---hemoprotein reductase] + 4 H2O (R05731, EC 1.14.14.154). Catalysed by sterol 14alpha-demethylase: 114062125.
  Delta7-Avenasterol <=> 5-Dehydroavenasterol. Delta7-Avenasterol + 2 Ferrocytochrome b5 + Oxygen + 2 H+ <=> 5-Dehydroavenasterol + 2 Ferricytochrome b5 + 2 H2O (R07486, EC 1.14.19.20). Catalysed by Delta7-sterol 5-desaturase: SC5D, 114072326.
  5-Dehydroavenasterol <=> Isofucosterol (R07487, EC 1.3.1.21). Catalysed by 7-dehydrocholesterol reductase: DHCR7.
  Isofucosterol <=> beta-Sitosterol. Isofucosterol + NADPH + H+ <=> beta-Sitosterol + NADP+ (R07488, EC 1.3.1.-). Catalysed by Delta24-sterol reductase: DHCR24.
  Episterol <=> 5-Dehydroepisterol. Episterol + 2 Ferrocytochrome b5 + Oxygen + 2 H+ <=> 5-Dehydroepisterol + 2 Ferricytochrome b5 + 2 H2O (R07491, EC 1.14.19.20). Catalysed by Delta7-sterol 5-desaturase: SC5D, 114072326.
  5-Dehydroepisterol <=> 24-Methylenecholesterol (R07492, EC 1.3.1.21). Catalysed by 7-dehydrocholesterol reductase: DHCR7.
  24-Methylenecholesterol <=> Campesterol. 24-Methylenecholesterol + NADPH + H+ <=> Campesterol + NADP+ (R07493, EC 1.3.1.-). Catalysed by Delta24-sterol reductase: DHCR24.
  (3S)-Citramalyl-CoA <=> Acetyl-CoA + Pyruvate (R00237, EC 4.1.3.25). Catalysed by (S)-citramalyl-CoA lyase: CLYBL (114055834).
  OPC8-CoA <=> trans-2-Enoyl-OPC8-CoA. OPC8-CoA + FAD <=> trans-2-Enoyl-OPC8-CoA + FADH2 (R07888, EC 1.3.3.6). Catalysed by acyl-CoA oxidase: ACOX3, ACOX1.
  3-Oxo-OPC8-CoA <=> OPC6-CoA. OPC6-CoA + Acetyl-CoA <=> CoA + 3-Oxo-OPC8-CoA (R07891, EC 2.3.1.16). Catalysed by acetyl-CoA acyltransferase 1: ACAA1.
  OPC6-CoA <=> trans-2-Enoyl-OPC6-CoA. OPC6-CoA + FAD <=> trans-2-Enoyl-OPC6-CoA + FADH2 (R07892, EC 1.3.3.6). Catalysed by acyl-CoA oxidase: ACOX3, ACOX1.
  3-Oxo-OPC6-CoA <=> OPC4-CoA. OPC4-CoA + Acetyl-CoA <=> CoA + 3-Oxo-OPC6-CoA (R07895, EC 2.3.1.16). Catalysed by acetyl-CoA acyltransferase 1: ACAA1.
  OPC4-CoA <=> trans-2-Enoyl-OPC4-CoA. OPC4-CoA + FAD <=> trans-2-Enoyl-OPC4-CoA + FADH2 (R07896, EC 1.3.3.6). Catalysed by acyl-CoA oxidase: ACOX3, ACOX1.
  3-Oxo-OPC4-CoA <=> (+)-7-Isojasmonic acid CoA. (+)-7-Isojasmonic acid CoA + Acetyl-CoA <=> CoA + 3-Oxo-OPC4-CoA (R07899, EC 2.3.1.16). Catalysed by acetyl-CoA acyltransferase 1: ACAA1.
  Citrate <=> Acetyl-CoA. ATP + Citrate + CoA <=> ADP + Orthophosphate + Acetyl-CoA + Oxaloacetate (R00352, EC 2.3.3.8). Catalysed by ATP citrate (pro-S)-lyase: ACLY (114063634).
  (2S)-Ethylmalonyl-CoA <=> (2R)-Ethylmalonyl-CoA (R09979, EC 5.1.99.1). Catalysed by methylmalonyl-CoA/ethylmalonyl-CoA epimerase: 114064913, 114067914.
  2-Oxoglutarate <=> L-Glutamate. L-Glutamate + NADP+ + H2O <=> 2-Oxoglutarate + Ammonia + NADPH + H+ (R00248, EC 1.4.1.3). Catalysed by glutamate dehydrogenase (NAD(P)+): GLUD1 (114063570).
  D-Erythrose 4-phosphate + Glycerone phosphate <=> Sedoheptulose 1,7-bisphosphate. Sedoheptulose 1,7-bisphosphate <=> Glycerone phosphate + D-Erythrose 4-phosphate (R01829, EC 4.1.2.13). Catalysed by fructose-bisphosphate aldolase, class I: ALDOB, ALDOC.
  3-Methyl-2-oxobutanoic acid <=> L-Valine. L-Valine + 2-Oxoglutarate <=> 3-Methyl-2-oxobutanoic acid + L-Glutamate (R01214, EC 2.6.1.42). Catalysed by branched-chain amino acid aminotransferase: BCAT1.
  (S)-3-Methyl-2-oxopentanoic acid <=> L-Isoleucine. L-Isoleucine + 2-Oxoglutarate <=> (S)-3-Methyl-2-oxopentanoic acid + L-Glutamate (R02199, EC 2.6.1.42). Catalysed by branched-chain amino acid aminotransferase: BCAT1.
  D-Glycerate <=> 2-Phospho-D-glycerate. D-Glycerate + ATP <=> 2-Phospho-D-glycerate + ADP (R08572, EC 2.7.1.165). Catalysed by glycerate 2-kinase: GLYCTK (114058670).
  L-Glutamate <=> L-Glutamyl-tRNA(Glu). tRNA(Glu) + L-Glutamate + ATP <=> L-Glutamyl-tRNA(Glu) + Diphosphate + AMP (R05578, EC 6.1.1.17). Catalysed by glutamyl-tRNA synthetase: EARS2 (114061455); bifunctional glutamyl/prolyl-tRNA synthetase: EPRS1 (114064935).
  Malonyl-[acp] methyl ester <=> 3-Ketoglutaryl-[acp] methyl ester. Malonyl-[acp] methyl ester + Malonyl-[acyl-carrier protein] <=> 3-Ketoglutaryl-[acp] methyl ester + CO2 + Acyl-carrier protein (R10115, EC 2.3.1.179). Catalysed by 3-oxoacyl-[acyl-carrier-protein] synthase II: OXSM.
  Glutaryl-[acp] methyl ester <=> 3-Ketopimeloyl-[acp] methyl ester. Glutaryl-[acp] methyl ester + Malonyl-[acyl-carrier protein] <=> 3-Ketopimeloyl-[acp] methyl ester + CO2 + Acyl-carrier protein (R10119, EC 2.3.1.179). Catalysed by 3-oxoacyl-[acyl-carrier-protein] synthase II: OXSM.
  alpha-D-Sedoheptulopyranose 7-phosphate <=> 2-epi-5-epi-Valiolone. alpha-D-Sedoheptulopyranose 7-phosphate <=> 2-epi-5-epi-Valiolone + Orthophosphate (R10937, EC 4.2.3.152). Catalysed by 2-epi-5-epi-valiolone synthase: 114070867.
  Dodecanoyl-[acyl-carrier protein] <=> Dodecanoic acid. Dodecanoyl-[acyl-carrier protein] + H2O <=> Acyl-carrier protein + Dodecanoic acid (R04014, EC 3.1.2.21). Catalysed by medium-chain acyl-[acyl-carrier-protein] hydrolase: OLAH (114065102).
  Uridine <=> alpha-D-Ribose 1-phosphate. Uridine + Orthophosphate <=> Uracil + alpha-D-Ribose 1-phosphate (R01876, EC 2.4.2.3). Catalysed by uridine phosphorylase: UPP1 (114055142), UPP2 (114071253).
  Riboflavin <=> FMN. ATP + Riboflavin <=> ADP + FMN (R00549, EC 2.7.1.26). Catalysed by riboflavin kinase: RFK (114072074).
  FMN <=> FAD. ATP + FMN <=> Diphosphate + FAD (R00161, EC 2.7.7.2). Catalysed by FAD synthetase: FLAD1 (114068451).
  5-Methoxy-2-methyl-3-(all-trans-polyprenyl)benzene-1,4-diol <=> 3-Demethylubiquinol. 5-Methoxy-2-methyl-3-(all-trans-polyprenyl)benzene-1,4-diol + Reduced acceptor + Oxygen <=> 3-Demethylubiquinol + Acceptor + H2O (R12067, EC 1.14.99.60). Catalysed by 3-demethoxyubiquinol 3-hydroxylase: COQ7.
  L-Cystathionine <=> L-Homocysteine. L-Cystathionine + H2O <=> L-Homocysteine + Ammonia + Pyruvate (R01286, EC 4.4.1.13). Catalysed by kynurenine---oxoglutarate transaminase / cysteine-S-conjugate beta-lyase / glutamine---phenylpyruvate transaminase: KYAT1 (114054522), KYAT3 (114057091).
  L-Homocysteine <=> L-Methionine. 5-Methyltetrahydrofolate + L-Homocysteine <=> Tetrahydrofolate + L-Methionine (R00946, EC 2.1.1.13). Catalysed by 5-methyltetrahydrofolate--homocysteine methyltransferase: MTR (114065880).
  Cob(II)yrinate a,c diamide <=> Adenosyl cobyrinate a,c diamide. 2 ATP + 2 Cob(II)yrinate a,c diamide + [Reduced NADPH---hemoprotein reductase] <=> 2 Triphosphate + 2 Adenosyl cobyrinate a,c diamide + [Oxidized NADPH---hemoprotein reductase] (R12184, EC 2.5.1.17). Catalysed by cob(I)alamin adenosyltransferase: MMAB (114062654).
  5-Carboxy-2-pentenoyl-CoA <=> (3S)-3-Hydroxyadipyl-CoA. 5-Carboxy-2-pentenoyl-CoA + H2O <=> (3S)-3-Hydroxyadipyl-CoA (R06942, EC 4.2.1.17). Catalysed by enoyl-CoA hydratase: ECHS1; enoyl-CoA hydratase / 3-hydroxyacyl-CoA dehydrogenase / 3,2-trans-enoyl-CoA isomerase: EHHADH; enoyl-CoA hydratase / long-chain 3-hydroxyacyl-CoA dehydrogenase: HADHA.
  (3S)-3-Hydroxyadipyl-CoA <=> 3-Oxoadipyl-CoA. (3S)-3-Hydroxyadipyl-CoA + NAD+ <=> 3-Oxoadipyl-CoA + NADH + H+ (R06941, EC 1.1.1.35). Catalysed by 3-hydroxyacyl-CoA dehydrogenase: HADH; enoyl-CoA hydratase / 3-hydroxyacyl-CoA dehydrogenase / 3,2-trans-enoyl-CoA isomerase: EHHADH.
  D-Fructose 6-phosphate <=> D-Mannose 6-phosphate. D-Mannose 6-phosphate <=> D-Fructose 6-phosphate (R00772, EC 5.3.1.8). Catalysed by mannose-6-phosphate isomerase: MPI (114059606).
  Oxaloacetate <=> L-Aspartate. L-Aspartate + 2-Oxoglutarate <=> Oxaloacetate + L-Glutamate (R00355, EC 2.6.1.1). Catalysed by aspartate aminotransferase, cytoplasmic: GOT1; aspartate aminotransferase, mitochondrial: GOT2.
  Pyruvate <=> L-Alanine. L-Alanine + 2-Oxoglutarate <=> Pyruvate + L-Glutamate (R00258, EC 2.6.1.2). Catalysed by alanine transaminase: 114060381, 114072215, 114073360.
  7,8-Dihydroneopterin 3'-triphosphate <=> 6-Carboxy-5,6,7,8-tetrahydropterin. 7,8-Dihydroneopterin 3'-triphosphate + H2O <=> 6-Carboxy-5,6,7,8-tetrahydropterin + Acetaldehyde + Triphosphate (R09959, EC 4.1.2.50). Catalysed by 6-pyruvoyltetrahydropterin/6-carboxytetrahydropterin synthase: PTS.
  Acetate <=> Acetyl-CoA. ATP + Acetate + CoA <=> AMP + Diphosphate + Acetyl-CoA (R00235, EC 6.2.1.1). Catalysed by acetyl-CoA synthetase: 114055990, ACSS2 (114057263), ACSS1 (114060064).
  2-Oxo-3-hydroxy-4-phosphobutanoate <=> O-Phospho-4-hydroxy-L-threonine. O-Phospho-4-hydroxy-L-threonine + 2-Oxoglutarate <=> 2-Oxo-3-hydroxy-4-phosphobutanoate + L-Glutamate (R05085, EC 2.6.1.52). Catalysed by phosphoserine aminotransferase: PSAT1.
  Pyridoxine phosphate <=> Pyridoxal phosphate. Pyridoxine phosphate + Oxygen <=> Hydrogen peroxide + Pyridoxal phosphate (R00278, EC 1.4.3.5). Catalysed by pyridoxamine 5'-phosphate oxidase: PNPO (114071368).
  Thiamin monophosphate <=> Thiamine. Thiamin monophosphate + H2O <=> Thiamine + Orthophosphate (R02135, EC 3.1.3.1, 3.1.3.2). Catalysed by alkaline phosphatase: 114060803, ALPI, ALPL; low molecular weight phosphotyrosine protein phosphatase: ACP1 (114069111).
  Thiamine <=> Thiamin diphosphate. ATP + Thiamine <=> AMP + Thiamin diphosphate (R00619, EC 2.7.6.2). Catalysed by thiamine pyrophosphokinase: TPK1 (114057234).
  L-Tryptophan <=> Tryptamine. L-Tryptophan <=> Tryptamine + CO2 (R00685, EC 4.1.1.105, 4.1.1.28). Catalysed by aromatic-L-amino-acid/L-tryptophan decarboxylase: DDC.
  2-trans,6-trans-Farnesal <=> Farnesoic acid. 2-trans,6-trans-Farnesal + NAD+ + H2O <=> Farnesoic acid + NADH + H+ (R08146, EC 1.2.1.3). Catalysed by aldehyde dehydrogenase (NAD+): ALDH2, 114070510.
  L-Threonine <=> 2-Oxobutanoate. L-Threonine <=> 2-Oxobutanoate + Ammonia (R00996, EC 4.3.1.19). Catalysed by threonine dehydratase: 114055813; L-serine/L-threonine ammonia-lyase: SDSL.
  L-Cystathionine <=> L-Cysteine. L-Cystathionine + H2O <=> L-Cysteine + Ammonia + 2-Oxobutanoate (R01001, EC 4.4.1.1). Catalysed by cystathionine gamma-lyase: CTH (114061083).
  L-Tyrosine <=> Tyramine. L-Tyrosine <=> Tyramine + CO2 (R00736, EC 4.1.1.28). Catalysed by aromatic-L-amino-acid/L-tryptophan decarboxylase: DDC.
  Ammonia <=> L-Glutamine. ATP + L-Glutamate + Ammonia <=> ADP + Orthophosphate + L-Glutamine (R00253, EC 6.3.1.2). Catalysed by glutamine synthetase: GLUL (114063530), 114067148.
  (2R)-3-Sulfolactate <=> 3-Sulfopyruvate. (2R)-3-Sulfolactate + NAD+ <=> 3-Sulfopyruvate + NADH + H+ (R07136, EC 1.1.1.37). Catalysed by malate dehydrogenase: MDH1; malate dehydrogenase: MDH2.
  N-Acetylornithine <=> L-Ornithine. N-Acetylornithine + H2O <=> Acetate + L-Ornithine (R00669, EC 3.5.1.14). Catalysed by aminoacylase: 114058684.
  L-Aspartate <=> beta-Alanine. L-Aspartate <=> beta-Alanine + CO2 (R00489, EC 4.1.1.11, 4.1.1.15). Catalysed by glutamate decarboxylase: GAD2, GAD1; sulfinoalanine decarboxylase / aspartate 1-decarboxylase: GADL1 (114064563).
  Acetoacetate <=> (R)-3-Hydroxybutanoate. (R)-3-Hydroxybutanoate + NAD+ <=> Acetoacetate + NADH + H+ (R01361, EC 1.1.1.30). Catalysed by 3-hydroxybutyrate dehydrogenase: 114057557, BDH1 (114057558).
  Spermine <=> 3-Aminopropanal. Spermine + Oxygen + H2O <=> Spermidine + 3-Aminopropanal + Hydrogen peroxide (R09076, EC 1.5.3.16). Catalysed by spermine oxidase: SMOX (114069487).
  3-Aminopropanal <=> beta-Alanine. 3-Aminopropanal + NAD+ + H2O <=> beta-Alanine + NADH + H+ (R00904, EC 1.2.1.3, 1.2.1.5). Catalysed by aldehyde dehydrogenase (NAD+): ALDH2, 114070510; aldehyde dehydrogenase (NAD(P)+): 114067945, 114067950; aldehyde dehydrogenase family 9 member A1: ALDH9A1; aldehyde dehydrogenase family 7 member A1: ALDH7A1.
  dTDP-glucose <=> dTDP-4-oxo-6-deoxy-D-glucose. dTDP-glucose <=> dTDP-4-oxo-6-deoxy-D-glucose + H2O (R06513, EC 4.2.1.46). Catalysed by dTDP-glucose 4,6-dehydratase: TGDS (114057679).
  N-Acetyl-alpha-D-galactosamine 1-phosphate <=> UDP-N-acetyl-D-galactosamine. UTP + N-Acetyl-alpha-D-galactosamine 1-phosphate <=> Diphosphate + UDP-N-acetyl-D-galactosamine (R10183, EC 2.7.7.83). Catalysed by UDP-N-acetylglucosamine/UDP-N-acetylgalactosamine diphosphorylase: UAP1L1, UAP1.
  Progesterone <=> 11-Deoxycorticosterone. Progesterone + [Reduced NADPH---hemoprotein reductase] + Oxygen <=> 11-Deoxycorticosterone + [Oxidized NADPH---hemoprotein reductase] + H2O (R02213, EC 1.14.14.16). Catalysed by steroid 21-monooxygenase: 114070275.
  Glycerone <=> Glycerone phosphate. ATP + Glycerone <=> ADP + Glycerone phosphate (R01011, EC 2.7.1.29). Catalysed by triose/dihydroxyacetone kinase / FAD-AMP lyase (cyclizing): TKFC (114063339).
  L-Arginine <=> Agmatine. L-Arginine <=> Agmatine + CO2 (R00566, EC 4.1.1.19). Catalysed by arginine decarboxylase: AZIN2 (114068988).
  (S)-Malate <=> Pyruvate + CO2. (S)-Malate + NADP+ <=> Pyruvate + CO2 + NADPH + H+ (R00216, EC 1.1.1.40). Catalysed by malate dehydrogenase (oxaloacetate-decarboxylating)(NADP+): ME3 (114057782), ME1 (114059411).
  Sulfate <=> Adenylyl sulfate. ATP + Sulfate <=> Diphosphate + Adenylyl sulfate (R00529, EC 2.7.7.4). Catalysed by 3'-phosphoadenosine 5'-phosphosulfate synthase: PAPSS1 (114057907), PAPSS2 (114069296).
  Adenylyl sulfate <=> 3'-Phosphoadenylyl sulfate. ATP + Adenylyl sulfate <=> ADP + 3'-Phosphoadenylyl sulfate (R00509, EC 2.7.1.25). Catalysed by 3'-phosphoadenosine 5'-phosphosulfate synthase: PAPSS1, PAPSS2.
  2,5-Dioxopentanoate <=> 2-Oxoglutarate. 2,5-Dioxopentanoate + NADP+ + H2O <=> 2-Oxoglutarate + NADPH + H+ (R00264, EC 1.2.1.3). Catalysed by aldehyde dehydrogenase (NAD+): ALDH2, 114070510.
  Phenylpyruvate <=> L-Phenylalanine. L-Phenylalanine + 2-Oxoglutarate <=> Phenylpyruvate + L-Glutamate (R00694, EC 2.6.1.1, 2.6.1.5). Catalysed by tyrosine aminotransferase: TAT; aspartate aminotransferase, cytoplasmic: GOT1; aspartate aminotransferase, mitochondrial: GOT2.
  Vitamin D3 <=> Calcidiol. Calcidiol + [Oxidized NADPH---hemoprotein reductase] + H2O <=> Vitamin D3 + [Reduced NADPH---hemoprotein reductase] + Oxygen (R03611, EC 1.14.14.24). Catalysed by vitamin D 25-hydroxylase: 114060398.
  alpha-D-Glucose 6-phosphate <=> D-Glucose 1-phosphate. D-Glucose 1-phosphate <=> alpha-D-Glucose 6-phosphate (R00959, EC 5.4.2.2). Catalysed by phosphoglucomutase: PGM1; phosphoglucomutase / phosphopentomutase: PGM2 (114059746).
  L-Glutamate 5-semialdehyde <=> L-Glutamate. L-Glutamate 5-semialdehyde + NADP+ + H2O <=> L-Glutamate + NADPH + H+ (R13148, EC 1.2.1.88). Catalysed by 1-pyrroline-5-carboxylate dehydrogenase: ALDH4A1 (114066857).
  D-Mannose 6-phosphate <=> 3-Deoxy-D-glycero-D-galacto-non-2-ulopyranosonate 9-phosphate. Phosphoenolpyruvate + D-Mannose 6-phosphate + H2O <=> 3-Deoxy-D-glycero-D-galacto-non-2-ulopyranosonate 9-phosphate + Orthophosphate (R11439, EC 2.5.1.132). Catalysed by sialic acid synthase: NANS.
  3-Deoxy-D-glycero-D-galacto-non-2-ulopyranosonate <=> CMP-3-deoxy-D-glycero-D-galacto-non-2-ulopyranosonate. CTP + 3-Deoxy-D-glycero-D-galacto-non-2-ulopyranosonate <=> Diphosphate + CMP-3-deoxy-D-glycero-D-galacto-non-2-ulopyranosonate (R11441, EC 2.7.7.92). Catalysed by N-acylneuraminate/3-deoxy-D-glycero-D-galacto-nononate cytidylyltransferase: CMAS.
  UDP-glucuronate <=> UDP-D-xylose. UDP-glucuronate <=> UDP-D-xylose + CO2 (R01384, EC 4.1.1.35). Catalysed by UDP-glucuronate decarboxylase: UXS1 (114066594).
  N-Acetyl-D-glucosamine <=> N-Acetyl-D-glucosamine 6-phosphate. ATP + N-Acetyl-D-glucosamine <=> ADP + N-Acetyl-D-glucosamine 6-phosphate (R01201, EC 2.7.1.59). Catalysed by N-acetylglucosamine kinase: NAGK (114070478).
  L-Ornithine <=> Putrescine. L-Ornithine <=> Putrescine + CO2 (R00670, EC 4.1.1.17). Catalysed by ornithine decarboxylase: ODC1 (114058983).
  Lc3Cer <=> Paragloboside. UDP-D-galactose + Lc3Cer <=> UDP + Paragloboside (R05977, EC 2.4.1.275, 2.4.1.-). Catalysed by beta-1,4-galactosyltransferase 1: B4GALT1; beta-1,4-galactosyltransferase 2: B4GALT2; beta-1,4-galactosyltransferase 3: 114055095, B4GALT3; beta-1,4-galactosyltransferase 4: B4GALT4 (114055096).
  L-Fucose <=> L-Fucose 1-phosphate. ATP + L-Fucose <=> ADP + L-Fucose 1-phosphate (R03161, EC 2.7.1.52). Catalysed by fucokinase: FCSK (114063446).
  Hexadecanoic acid <=> Palmitoyl-CoA. ATP + Hexadecanoic acid + CoA <=> AMP + Palmitoyl-CoA + Diphosphate (R01280, EC 6.2.1.3). Catalysed by long-chain-fatty-acid---CoA ligase: ACSL1 (114055576), ACSL5 (114057393), ACSL4 (114059693), ACSL6 (114065700), ACSL3 (114067625); long-chain-fatty-acid---CoA ligase: ACSBG1 (114066690), ACSBG2 (114070811).
  Ubiquinone + NADH + H+ => Ubiquinol + NAD+. Ubiquinone + NADH + H+ + 4 H+ <=> Ubiquinol + NAD+ + 4 H+ (R11945, EC 7.1.1.2). Catalysed by NADH dehydrogenase (ubiquinone) Fe-S protein 1: NDUFS1 (114055750); NADH dehydrogenase (ubiquinone) Fe-S protein 2: NDUFS2 (114072617); NADH dehydrogenase (ubiquinone) Fe-S protein 3: NDUFS3 (114058530); NADH dehydrogenase (ubiquinone) Fe-S protein 7: NDUFS7 (114066420); NADH dehydrogenase (ubiquinone) Fe-S protein 8: NDUFS8 (114067967); NADH dehydrogenase (ubiquinone) flavoprotein 1: NDUFV1 (114067949); NADH dehydrogenase (ubiquinone) flavoprotein 2: NDUFV2 (114056671).
  Ubiquinone + Succinate <=> Ubiquinol + Fumarate (R13223, EC 1.3.5.1). Catalysed by succinate dehydrogenase (ubiquinone) flavoprotein subunit: SDHA; succinate dehydrogenase (ubiquinone) iron-sulfur subunit: 114070887, 114073242.
  D-Ribose 5-phosphate <=> 5-Phospho-alpha-D-ribose 1-diphosphate. ATP + D-Ribose 5-phosphate <=> AMP + 5-Phospho-alpha-D-ribose 1-diphosphate (R01049, EC 2.7.6.1). Catalysed by ribose-phosphate pyrophosphokinase: PRPS1 (114066183), 114069627.
  (Glc)3 (GlcNAc)2 (Man)9 (PP-Dol)1 + Protein asparagine <=> Dolichyl diphosphate + (Glc)3 (GlcNAc)2 (Man)9 (Asn)1. Protein asparagine + G00008 <=> Dolichyl diphosphate + G00009 (R05976, EC 2.4.99.18). Catalysed by dolichyl-diphosphooligosaccharide---protein glycosyltransferase subunit 4: OST4 (114070000); dolichyl-diphosphooligosaccharide---protein glycosyltransferase: STT3B (114064558), STT3A (114064596); dolichyl-diphosphooligosaccharide---protein glycosyltransferase subunit 1 (ribophorin I): RPN1 (114057954); dolichyl-diphosphooligosaccharide---protein glycosyltransferase subunit 2 (ribophorin II): RPN2 (114058086); dolichyl-diphosphooligosaccharide---protein glycosyltransferase subunit DAD1/OST2: DAD1 (114071424); dolichyl-diphosphooligosaccharide---protein glycosyltransferase subunit DDOST/WBP1: DDOST (114068921).
